Shikimate Pathway in Arabidopsis thaliana
Subsystem of Model Exported from COBRA Toolbox (emilpaulitz/PCM), a genome-scale metabolic model of Arabidopsis thaliana. It holds 7 reactions and 16 genes.

1. 5-O-(1-Carboxyvinyl)-3-phosphoshikimate phosphate-lyase (chorismate-forming) (R01714), EC 4.2.3.5
   5-Enolpyruvyl-shikimate-3-phosphate → Orthophosphate + Chorismate  (chloroplast)
   Genes: LOC113298568 or LOC113310062 or lcl_NC_039364.1_prot_XP_026403121.1_4025 or lcl_NC_039366.1_prot_XP_026414401.1_2150

2. Phosphoenolpyruvate:D-erythrose-4-phosphate C-(1-carboxyvinyl)transferase (phosphate hydrolysing, 2-carboxy-2-oxoethyl-forming) (R01826), EC 2.5.1.54
   H2O, water + Phosphoenolpyruvate + Erythrose 4-phosphate ⇌ Orthophosphate + 3-Deoxy-D-arabino-heptulosonate-7-phosphate  (chloroplast)
   Genes: LOC113286767 or LOC113321897 or LOC113347328 or lcl_NC_039359.1_prot_XP_026446752.1_1180 or lcl_NC_039363.1_prot_XP_026391163.1_343

3. 2-Dehydro-3-deoxy-D-arabino-heptonate 7-phosphate phosphate-lyase (cyclyzing) (R03083), EC 4.2.3.4
   3-Deoxy-D-arabino-heptulosonate-7-phosphate → Orthophosphate + 3-Dehydroquinate  (chloroplast)
   Genes: LOC113288944 or LOC113290933 or lcl_NC_039358.1_prot_XP_026396302.1_2605 or lcl_NC_039363.1_prot_XP_026393887.1_4035

4. 3-dehydroquinate hydro-lyase (R03084), EC 4.2.1.10
   3-Dehydroquinate ⇌ H2O, water + 3-Dehydroshikimate  (chloroplast)

5. shikimate:NADP+ 3-oxidoreductase (R02413), EC 1.1.1.25, 1.1.1.282
   NADPH + H+, proton + 3-Dehydroshikimate → NADP+ + Shikimate  (chloroplast)

6. SA kinase (SAK_h), EC 2.7.1.71
   Adenosine 5-triphosphate + Shikimate → Adenosine 5-diphosphate + H+, proton + Shikimate 3-phosphate  (chloroplast)

7. phosphoenolpyruvate:3-phosphoshikimate 5-O-(1-carboxyvinyl)-transferase (R03460), EC 2.5.1.19
   Phosphoenolpyruvate + Shikimate 3-phosphate ⇌ Orthophosphate + 5-Enolpyruvyl-shikimate-3-phosphate  (chloroplast)
   Genes: lcl_NC_039361.1_prot_XP_026378013.1_1446 or lcl_NC_039365.1_prot_XP_026409813.1_1340 or lcl_NC_039367.1_prot_XP_026421585.1_1452

Genes: LOC113298568, LOC113310062, lcl_NC_039364.1_prot_XP_026403121.1_4025, lcl_NC_039366.1_prot_XP_026414401.1_2150, LOC113286767, LOC113321897, LOC113347328, lcl_NC_039359.1_prot_XP_026446752.1_1180, lcl_NC_039363.1_prot_XP_026391163.1_343, LOC113288944, LOC113290933, lcl_NC_039358.1_prot_XP_026396302.1_2605, lcl_NC_039363.1_prot_XP_026393887.1_4035, lcl_NC_039361.1_prot_XP_026378013.1_1446, lcl_NC_039365.1_prot_XP_026409813.1_1340, lcl_NC_039367.1_prot_XP_026421585.1_1452